Organism: Saccharomyces cerevisiae S288C
Source: YMDB

## Reactions of these enzymes among the pathway's metabolites
1. PA(12:0/16:0) + Hydrogen Ion + Cytidine triphosphate => Pyrophosphate + CDP-DG(12:0/16:0); enzyme: Phosphatidate cytidylyltransferase (CDS1), Phosphatidate cytidylyltransferase, mitochondrial (TAM41)
2. CDP-DG(12:0/16:0) + Glycerol 3-phosphate => PGP(16:0/16:0) + Hydrogen Ion + Cytidine monophosphate; enzyme: CDP-diacylglycerol--glycerol-3-phosphate 3-phosphatidyltransferase (PGS1)
3. PGP(16:0/16:0) + water => phosphate + PG(16:0/16:0); enzyme: Phosphatidylglycerophosphatase GEP4, mitochondrial (GEP4)
4. PG(16:0/16:0) + CDP-DG(22:0/22:0) => Cytidine monophosphate + Hydrogen Ion + CL(12:0/16:0/22:0/22:0); enzyme: Cardiolipin synthase (CRD1)
5. CL(12:0/16:0/22:0/22:0) => 1-MLCL(0:0/12:0/16:0/22:0); enzyme: Cld1p (N1P9W4)
6. 2-MLCL(12:0/16:0/22:0/0:0) => CL(12:0/16:0/22:0/22:0); enzyme: Taz1p (N1NWI7)

## Proteins
Probable 1-acyl-sn-glycerol-3-phosphate acyltransferase (SLC1, YDL052C, P33333); Glycerol-3-phosphate O-acyltransferase 1 (GPT1, YBL011W, P32784); Glycerol-3-phosphate O-acyltransferase 2 (GPT2, YKR067W, P36148); Lysophospholipid acyltransferase (ALE1, YOR175C, Q08548); CDP-diacylglycerol--glycerol-3-phosphate 3-phosphatidyltransferase (PGS1, YCL004W, P25578); Phosphatidate cytidylyltransferase (CDS1, YBR029C, P38221); Cardiolipin synthase (CRD1, YDL142C, Q07560); Lipase 5 (TGL5, YOR081C, Q12043); Lipase 4 (TGL4, YKR089C, P36165); Phosphatidylglycerophosphatase GEP4, mitochondrial (GEP4, YHR100C, P38812); Taz1p (N1NWI7); Cld1p (N1P9W4); Mitochondrial distribution and morphology protein 35 (MDM35, YKL053C-A, O60200); Mitochondrial distribution and morphology protein 10 (MDM10, YAL010C, P18409); Maintenance of mitochondrial morphology protein 1 (MMM1, YLL006W, P41800); Mitochondrial distribution and morphology protein 34 (MDM34, YGL219C, P53083); Phosphatidate cytidylyltransferase, mitochondrial (TAM41, YGR046W, P53230); Protein UPS1, mitochondrial (UPS1, YLR193C, Q05776); Lysophosphatidic acid:oleoyl-CoA acyltransferase 1 (LOA1, YPR139C, Q06508); Mitochondrial distribution and morphology protein 12 (MDM12, YOL009C, Q92328)

## Metabolites
Coenzyme A; Glycerol 3-phosphate; Pyrophosphate; LPA(16:0/0:0); Cytidine triphosphate; Palmityl-CoA; Dihydroxyacetone phosphate; Cytidine monophosphate; NADPH; NADP; hexadec-2-enoyl-CoA; palmitoyl-CoA; hydron; water; phosphate; PA(12:0/16:0); PA(16:0/16:1(9Z)); CL(12:0/16:0/22:0/22:0); 1-MLCL(0:0/12:0/16:0/22:0); 2-MLCL(12:0/16:0/22:0/0:0); CDP-DG(12:0/16:0); CDP-DG(22:0/22:0); PGP(16:0/16:0); PG(16:0/16:0); Glycerone phosphate

Pathway: Cardiolipin Biosynthesis CL(12:0/16:0/22:0/22:0) (PW007281)